Pathway: Degradation of aromatic compounds - Acetobacter oryzoeni
KEGG pathway aoy01220
Organism: Acetobacter oryzoeni (Prokaryotes > Bacteria > Alphaproteobacteria > Acetobacter)
The steps and any description are KEGG's general ones. This genome's genes are matched to them by orthology.
Class: Pathway map

Reactions
- Catechol => 2-Hydroxymuconate semialdehyde. Catechol + Oxygen <=> 2-Hydroxymuconate semialdehyde (R00816, EC 1.13.11.2). Catalysed by catechol 2,3-dioxygenase: EOV40_011455.
- 4-Methylcatechol => 2-Hydroxy-5-methyl-cis,cis-muconic semialdehyde. 4-Methylcatechol + Oxygen <=> 2-Hydroxy-5-methyl-cis,cis-muconic semialdehyde (R05295, EC 1.13.11.2). Catalysed by catechol 2,3-dioxygenase: EOV40_011455.
- 2,3-Dihydroxytoluene => 2-Hydroxy-6-keto-2,4-heptadienoate. 2,3-Dihydroxytoluene + Oxygen <=> 2-Hydroxy-6-keto-2,4-heptadienoate (R04089, EC 1.13.11.2). Catalysed by catechol 2,3-dioxygenase: EOV40_011455.
- epsilon-Caprolactone => 6-Hydroxyhexanoic acid. epsilon-Caprolactone + H2O <=> 6-Hydroxyhexanoic acid (R03751, EC 3.1.1.17). Catalysed by gluconolactonase: EOV40_002860.
- 3-Vinylcatechol => 2-Hydroxy-6-oxoocta-2,4,7-trienoate. 3-Vinylcatechol + Oxygen <=> 2-Hydroxy-6-oxoocta-2,4,7-trienoate (R05404, EC 1.13.11.2). Catalysed by catechol 2,3-dioxygenase: EOV40_011455.
- 1-Hydroxymethylnaphthalene => 1-Naphthaldehyde. 1-Hydroxymethylnaphthalene + NAD+ <=> 1-Naphthaldehyde + NADH + H+ (R06917, EC 1.1.1.1). Catalysed by S-(hydroxymethyl)glutathione dehydrogenase / alcohol dehydrogenase: EOV40_005895, EOV40_013675; alcohol dehydrogenase, propanol-preferring: adhP (EOV40_000345), EOV40_003860.
- (2-Naphthyl)methanol => 2-Naphthaldehyde. (2-Naphthyl)methanol + NAD+ <=> 2-Naphthaldehyde + NADH + H+ (R06927, EC 1.1.1.1). Catalysed by S-(hydroxymethyl)glutathione dehydrogenase / alcohol dehydrogenase: EOV40_005895, EOV40_013675; alcohol dehydrogenase, propanol-preferring: adhP, EOV40_003860.
